adenosylcobinamide-GDP biosynthesis from cobyrinate a,c-diamide in an organism or community that the file does not name
Subsystem of CH (cumbof/muODE), a genome-scale metabolic model of an organism or community that the file does not name. It holds 3 reactions and 2 genes.

1. adenosylcobyric acid synthase (glutamine-hydrolysing), EC 6.3.5.10
   4 H2O + 4 ATP + 4 L-Glutamine + Adenosyl cobyrinate diamide -> 4 Phosphate + 4 H+ + 4 ADP + 4 L-Glutamate + Adenosylcobyric acid  (cytosol)
   Genes: CP036523_1_378

2. adenosylcobyric acid:(R)-1-aminopropan-2-yl phosphate ligase, EC 6.3.1.10
   ATP + Adenosylcobyric acid + (R)-1-Aminopropan-2-yl phosphate -> Phosphate + H+ + ADP + Adenosyl cobinamide phosphate  (cytosol)
   Genes: CP036523_1_380
   KEGG R06529; MetaNetX MNXR95439

3. adenosylcobyric acid:(R)-1-aminopropan-2-ol ligase (ADP-forming), EC 6.3.1.10
   ATP + Adenosylcobyric acid + 1-Aminopropan-2-ol -> Phosphate + H+ + ADP + Adenosyl cobinamide  (cytosol)
   Genes: CP036523_1_380
   KEGG R07302; MetaNetX MNXR95438